One subsystem of Bacteroides ovatus ATCC 8483 (cgj-tang/MAMBO_MCMC_run), a genome-scale metabolic model of Bacteroides ovatus ATCC 8483: 6 reactions and 8 genes.
The model file names no subsystems; reactions are grouped by the subsystem or pathway that their identifiers have in BiGG, VMH, KEGG or MetaCyc, so a group may be only a fragment of its pathway.

- L-aspartate(1-) + ATP → 4-Phospho-L-aspartate + ADP in the cytosol. aspartate kinase, irreversible, encoded by 411476.11.peg.1242 or 411476.11.peg.2535 or 411476.11.peg.530 or 411476.11.peg.702.
- H+ + 3-hydroxypyruvate + NADH ⇌ D-glycerate + NAD+ in the cytosol. glycerate dehydrogenase (EC 1.1.1.29), encoded by 0000000.0.peg.1994.
- H+ + 3-hydroxypyruvate + NADPH ⇌ D-glycerate + NADP+ in the cytosol. Glycerate dehydrogenase (NADP) (EC 1.1.1.79, 1.1.1.81), encoded by 0000000.0.peg.1994.
- L-homoserine + NAD+ ⇌ L-Aspartate 4-semialdehyde + H+ + NADH in the cytosol. homoserine dehydrogenase (NADH) (EC 1.1.1.3), encoded by 411476.11.peg.2535.
- 3-Phospho-D-glycerate + NAD+ ⇌ 3-phosphonatooxypyruvate(3-) + H+ + NADH in the cytosol. 3-Phospho-D-glycerateNAD+ 2-oxidoreductase (EC 1.1.1.95), encoded by 411476.11.peg.3375 or 411476.11.peg.3430.
- L-threonine ⇌ acetaldehyde + Glycine in the cytosol. Threonine Aldolase (EC 4.1.2.5), encoded by 411476.11.peg.3890.

Subsystem: Glycine, serine, alanine, and threonine metabolism